Sulfur metabolism in an organism or community that the file does not name
Subsystem of S58_minglc_871_04-11-2021 (andreas-wagner-uzh/community-assembly-2022), a genome-scale metabolic model of an organism or community that the file does not name. It holds 4 reactions.
The model file names no subsystems; reactions are grouped by the subsystem or pathway that their identifiers have in BiGG, VMH, KEGG or MetaCyc, so a group may be only a fragment of its pathway.

- H2O + O2 + S <=> Sulfite in the cytosol. Sulfur:oxygen oxidoreductase, no gene assigned.
- APS + fadh2 => FAD + AMP + Sulfite in the cytosol. AMP,sulfite:(FAD) oxidoreductase, no gene assigned.
- 2 GSH + APS => AMP + Sulfite + gthox in the cytosol. AMP,sulfite:glutathione-disulfide oxidoreductase, no gene assigned.
- H2O2 + Sulfate => H2O + O2 + Sulfite in the cytosol. Sulfite:oxygen oxidoreductase, no gene assigned.